AGORA2 Helicobacter pylori GAM80Ai: Flavonoid, isoflavonoid, and polyphenol metabolism
Organism: Helicobacter pylori GAM80Ai
12 reactions and 8 genes.
Reactions are grouped by the subsystem they have in other AGORA2 strains.

1. hydroxycinnamoyl-CoA:anthocyanidin 3,5-diglucoside 5-O-glucoside-6-O-hydroxycinnamoyltransferase
   Caffeoyl-CoA + Pelargonidin 3,5-di-beta-D-glucoside <-> CoA + H+ + Pelargonidin 3-glucoside 5-caffeoylglucoside  (cytoplasm)
   Genes: HMPREF1426_RS03685

2. hydroxycinnamoyl-CoA:anthocyanidin 3,5-diglucoside 5-O-glucoside-6-O-hydroxycinnamoyltransferase
   Caffeoyl-CoA + Delphinidin 3,5-diglucoside <-> CoA + Delphinidin 3-glucoside 5-caffoyl-glucoside + H+  (cytoplasm)
   Genes: HMPREF1426_RS03685

3. hydroxycinnamoyl-CoA:anthocyanidin 3,5-diglucoside 5-O-glucoside-6-O-hydroxycinnamoyltransferase
   4-coumaroyl-CoA(4-) + Pelargonidin 3,5-di-beta-D-glucoside <-> Pelargonidin 3-O-beta-D-glucoside 5-O-(6-coumaroyl-beta-D-glucoside) + CoA  (cytoplasm)
   Genes: HMPREF1426_RS03685

4. hydroxycinnamoyl-CoA:anthocyanidin 3,5-diglucoside 5-O-glucoside-6-O-hydroxycinnamoyltransferase
   4-coumaroyl-CoA(4-) + Delphinidin 3,5-diglucoside <-> Delphinidin 3-O-beta-D-glucoside 5-O-(6-coumaroyl-beta-D-glucoside) + CoA  (cytoplasm)
   Genes: HMPREF1426_RS03685

5. hydroxycinnamoyl-CoA:anthocyanidin 3,5-diglucoside 5-O-glucoside-6-O-hydroxycinnamoyltransferase
   Caffeoyl-CoA + Cyanin <-> Cyanidin 3-glucoside 5-caffeoylglucoside + CoA + H+  (cytoplasm)
   Genes: HMPREF1426_RS03685

6. hydroxycinnamoyl-CoA:anthocyanidin 3,5-diglucoside 5-O-glucoside-6-O-hydroxycinnamoyltransferase
   4-coumaroyl-CoA(4-) + Cyanin <-> Cyanidin 3-O-beta-D-glucoside 5-O-(6-coumaroyl-beta-D-glucoside) + CoA  (cytoplasm)
   Genes: HMPREF1426_RS03685

7. Malonyl-CoA:anthranilate N-malonyltransferase
   anthranilate + Malonyl-CoA <-> CoA + N-Malonylanthranilate  (cytoplasm)
   Genes: HMPREF1426_RS09085

8. S-adenosyl-L-methionine:16-methoxy-2,3-dihydro-3-hydroxytabersonine N-methyltransferase
   16-Methoxy-2,3-dihydro-3-hydroxytabersonine + S-Adenosyl-L-methionine <-> S-Adenosyl-L-homocysteine + Deacetoxyvindoline + H+  (cytoplasm)
   Genes: HMPREF1426_RS06395 or WP_001963729.1

9. S-Adenosyl-L-methionine:5,7,4-trihydroxyflavone 4-O-methyltransferase
   S-Adenosyl-L-methionine + Apigenin <-> Acacetin + S-Adenosyl-L-homocysteine + H+  (cytoplasm)
   Genes: WP_001963102.1 or HMPREF1426_RS03185

10. (R)-mandelate:NAD+ 2-oxidoreductase
   NAD+ + (R)-Mandelate <-> Benzoylformate + H+ + NADH  (cytoplasm)
   Genes: WP_001964220.1 or HMPREF1426_RS08560

11. (R)-(+)-Citronellal:NAD+ Oxidoreductase
   H2O + NAD+ + (R)-(+)-Citronellal <-> Citronellate + 2 H+ + NADH  (cytoplasm)
   Genes: WP_001964220.1 or HMPREF1426_RS08560

12. (S)-(-)-Citronellal:NAD+ Oxidoreductase
   H2O + NAD+ + (S)-3,7-Dimethyloct-6-enal <-> Citronellate + 2 H+ + NADH  (cytoplasm)
   Genes: HMPREF1426_RS08560 or WP_001964220.1